Metabolic pathways - Fervidicoccus fontis (part 2 of 2)
KEGG pathway ffo01100
Organism: Fervidicoccus fontis (Prokaryotes > Archaea > Thermoproteota > Fervidicoccus)
Derived from the reference map by orthology, which does not show that the pathway is active here.

Further reactions
FMN <=> FAD. ATP + FMN <=> Diphosphate + FAD (R00161, EC 2.7.7.2). Catalysed by FAD synthetase: FFONT_1020.
Adenylyl-[sulfur-carrier protein] <=> Thiocarboxy-[sulfur-carrier protein]. [Enzyme]-S-sulfanylcysteine + Adenylyl-[sulfur-carrier protein] + Reduced acceptor <=> AMP + Thiocarboxy-[sulfur-carrier protein] + [Enzyme]-cysteine + Acceptor (R07461, EC 2.8.1.4). Catalysed by tRNA uracil 4-sulfurtransferase: FFONT_1171.
1,4-Dihydroxy-2-naphthoate + all-trans-Polyprenyl diphosphate <=> Demethylmenaquinol. all-trans-Polyprenyl diphosphate + 1,4-Dihydroxy-2-naphthoate <=> Demethylmenaquinol + Diphosphate + CO2 (R10757, EC 2.5.1.74). Catalysed by 1,4-dihydroxy-2-naphthoate polyprenyltransferase: FFONT_0763.
Demethylmenaquinol <=> Menaquinol. Demethylmenaquinol + S-Adenosyl-L-methionine <=> Menaquinol + S-Adenosyl-L-homocysteine (R09736, EC 2.1.1.163). Catalysed by demethylmenaquinone methyltransferase / 2-methoxy-6-polyprenyl-1,4-benzoquinol methylase: FFONT_0722.
4-Hydroxybenzoate + all-trans-Polyprenyl diphosphate <=> 4-Hydroxy-3-polyprenylbenzoate. all-trans-Polyprenyl diphosphate + 4-Hydroxybenzoate <=> 4-Hydroxy-3-polyprenylbenzoate + Diphosphate (R05000, EC 2.5.1.39). Catalysed by 4-hydroxybenzoate polyprenyltransferase: FFONT_0920.
4-Hydroxy-3-polyprenylbenzoate <=> 2-Polyprenylphenol. 2-Polyprenylphenol + CO2 <=> 4-Hydroxy-3-polyprenylbenzoate (R04985, EC 4.1.1.98). Catalysed by 4-hydroxy-3-polyprenylbenzoate decarboxylase: FFONT_0919; flavin prenyltransferase: FFONT_0746.
2-Methoxy-6-all-trans-polyprenyl-1,4-benzoquinol <=> 5-Methoxy-2-methyl-3-(all-trans-polyprenyl)benzene-1,4-diol. S-Adenosyl-L-methionine + 2-Methoxy-6-all-trans-polyprenyl-1,4-benzoquinol <=> S-Adenosyl-L-homocysteine + 5-Methoxy-2-methyl-3-(all-trans-polyprenyl)benzene-1,4-diol (R09737, EC 2.1.1.201). Catalysed by demethylmenaquinone methyltransferase / 2-methoxy-6-polyprenyl-1,4-benzoquinol methylase: FFONT_0722.
L-Aspartate 4-semialdehyde <=> (2S,4S)-4-Hydroxy-2,3,4,5-tetrahydrodipicolinate. L-Aspartate 4-semialdehyde + Pyruvate <=> (2S,4S)-4-Hydroxy-2,3,4,5-tetrahydrodipicolinate + H2O (R10147, EC 4.3.3.7). Catalysed by 4-hydroxy-tetrahydrodipicolinate synthase: FFONT_0225.
meso-2,6-Diaminoheptanedioate <=> L-Lysine. meso-2,6-Diaminoheptanedioate <=> L-Lysine + CO2 (R00451, EC 4.1.1.20). Catalysed by diaminopimelate decarboxylase: FFONT_1233.
N-Succinyl-LL-2,6-diaminoheptanedioate <=> LL-2,6-Diaminoheptanedioate. N-Succinyl-LL-2,6-diaminoheptanedioate + H2O <=> Succinate + LL-2,6-Diaminoheptanedioate (R02734, EC 3.5.1.18). Catalysed by succinyl-diaminopimelate desuccinylase: FFONT_0428.
L-Cystathionine <=> L-Homocysteine. L-Cystathionine + H2O <=> L-Homocysteine + Ammonia + Pyruvate (R01286, EC 4.4.1.13). Catalysed by cysteine-S-conjugate beta-lyase: FFONT_0679.
Cob(II)yrinate a,c diamide <=> Adenosyl cobyrinate a,c diamide. 2 ATP + 2 Cob(II)yrinate a,c diamide + [Reduced NADPH---hemoprotein reductase] <=> 2 Triphosphate + 2 Adenosyl cobyrinate a,c diamide + [Oxidized NADPH---hemoprotein reductase] (R12184, EC 2.5.1.17). Catalysed by cob(I)alamin adenosyltransferase: FFONT_0161.
Adenosyl cobyrinate hexaamide <=> Adenosyl cobinamide. ATP + Adenosyl cobyrinate hexaamide + (R)-1-Aminopropan-2-ol <=> ADP + Orthophosphate + Adenosyl cobinamide (R07302, EC 6.3.1.10). Catalysed by adenosylcobinamide-phosphate synthase: FFONT_0026.
Adenosyl cobyrinate hexaamide <=> Adenosyl cobinamide phosphate. Adenosyl cobyrinate hexaamide + D-1-Aminopropan-2-ol O-phosphate + ATP <=> Adenosyl cobinamide phosphate + ADP + Orthophosphate (R06529, EC 6.3.1.10). Catalysed by adenosylcobinamide-phosphate synthase: FFONT_0026.
Adenosyl cobinamide phosphate <=> Adenosine-GDP-cobinamide. Adenosyl cobinamide phosphate + GTP <=> Adenosine-GDP-cobinamide + Diphosphate (R05222, EC 2.7.7.62). Catalysed by adenosylcobinamide-phosphate guanylyltransferase: FFONT_0029.
Adenosine-GDP-cobinamide + alpha-Ribazole <=> Cobamide coenzyme. Cobamide coenzyme + GMP <=> Adenosine-GDP-cobinamide + alpha-Ribazole (R05223, EC 2.7.8.26). Catalysed by adenosylcobinamide-GDP ribazoletransferase: FFONT_0027.
2,5-Diamino-6-(5-phospho-D-ribosylamino)pyrimidin-4(3H)-one <=> 2,5-Diamino-6-(5-phospho-D-ribitylamino)pyrimidin-4(3H)-one. 2,5-Diamino-6-(5-phospho-D-ribosylamino)pyrimidin-4(3H)-one + NADH + H+ <=> 2,5-Diamino-6-(5-phospho-D-ribitylamino)pyrimidin-4(3H)-one + NAD+ (R09375, EC 1.1.1.302). Catalysed by 2,5-diamino-6-(ribosylamino)-4(3H)-pyrimidinone 5'-phosphate reductase: FFONT_0857.
Nicotinate D-ribonucleotide <=> Deamino-NAD+. ATP + Nicotinate D-ribonucleotide <=> Diphosphate + Deamino-NAD+ (R03005, EC 2.7.7.1). Catalysed by nicotinamide-nucleotide adenylyltransferase: FFONT_0759, FFONT_0915.
Deamino-NAD+ <=> NAD+. ATP + Deamino-NAD+ + Ammonia <=> AMP + Diphosphate + NAD+ (R00189, EC 6.3.1.5). Catalysed by NAD+ synthase: FFONT_0732.
Oxaloacetate <=> L-Aspartate. L-Aspartate + 2-Oxoglutarate <=> Oxaloacetate + L-Glutamate (R00355, EC 2.6.1.1). Catalysed by aspartate aminotransferase: FFONT_0887.
Coenzyme M 7-mercaptoheptanoylthreonine-phosphate heterodisulfide <=> Coenzyme B + Coenzyme M. Coenzyme B + Coenzyme M + 2 Reduced ferredoxin + 2 CO2 + 2 H+ <=> Coenzyme M 7-mercaptoheptanoylthreonine-phosphate heterodisulfide + 2 Oxidized ferredoxin + 2 Formate (R11944, EC 1.8.98.6). Catalysed by formate dehydrogenase (coenzyme F420) alpha subunit: FFONT_1292.
7,8-Dihydroneopterin 3'-triphosphate <=> 6-Carboxy-5,6,7,8-tetrahydropterin. 7,8-Dihydroneopterin 3'-triphosphate + H2O <=> 6-Carboxy-5,6,7,8-tetrahydropterin + Acetaldehyde + Triphosphate (R09959, EC 4.1.2.50). Catalysed by 6-pyruvoyltetrahydropterin/6-carboxytetrahydropterin synthase: FFONT_0385.
7-Carboxy-7-carbaguanine <=> 7-Cyano-7-carbaguanine. 2 ATP + Ammonia + 7-Carboxy-7-carbaguanine <=> 2 AMP + 2 Diphosphate + 7-Cyano-7-carbaguanine (R09978, EC 6.3.4.20). Catalysed by 7-cyano-7-deazaguanine synthase: FFONT_0213.
D-Glyceraldehyde 3-phosphate <=> 3-Phospho-D-glycerate. D-Glyceraldehyde 3-phosphate + NADP+ + H2O <=> 3-Phospho-D-glycerate + NADPH + H+ (R01058, EC 1.2.1.90). Catalysed by glyceraldehyde-3-phosphate dehydrogenase [NAD(P)+]: FFONT_0138.
D-Glyceraldehyde 3-phosphate <=> 3-Phospho-D-glycerate. D-Glyceraldehyde 3-phosphate + NAD+ + H2O <=> 3-Phospho-D-glycerate + NADH + H+ (R10860, EC 1.2.1.90). Catalysed by glyceraldehyde-3-phosphate dehydrogenase [NAD(P)+]: FFONT_0138.
L-Threonine <=> 2-Oxobutanoate. L-Threonine <=> 2-Oxobutanoate + Ammonia (R00996, EC 4.3.1.19). Catalysed by threonine dehydratase: FFONT_0781.
7,8-Dihydroneopterin 3'-triphosphate <=> 6-Pyruvoyltetrahydropterin. 7,8-Dihydroneopterin 3'-triphosphate <=> 6-Pyruvoyltetrahydropterin + Triphosphate (R04286, EC 4.2.3.12). Catalysed by 6-pyruvoyltetrahydropterin/6-carboxytetrahydropterin synthase: FFONT_0385.
Ammonia <=> L-Glutamine. ATP + L-Glutamate + Ammonia <=> ADP + Orthophosphate + L-Glutamine (R00253, EC 6.3.1.2). Catalysed by glutamine synthetase: FFONT_1228.
Carbamoyl phosphate <=> L-Citrulline. Carbamoyl phosphate + L-Ornithine <=> Orthophosphate + L-Citrulline (R01398, EC 2.1.3.3). Catalysed by ornithine carbamoyltransferase: FFONT_0418, FFONT_0907.
D-Glyceraldehyde <=> D-Glycerate. D-Glyceraldehyde + H2O + Oxidized ferredoxin <=> D-Glycerate + H+ + Reduced ferredoxin (R08571, EC 1.2.7.5). Catalysed by aldehyde:ferredoxin oxidoreductase: FFONT_0196, FFONT_0226, FFONT_0604, FFONT_0909.
L-Tyrosine <=> 3-(4-Hydroxyphenyl)pyruvate. L-Tyrosine + 2-Oxoglutarate <=> 3-(4-Hydroxyphenyl)pyruvate + L-Glutamate (R00734, EC 2.6.1.1). Catalysed by aspartate aminotransferase: FFONT_0887.
O-Phospho-L-homoserine <=> L-Threonine. O-Phospho-L-homoserine + H2O <=> L-Threonine + Orthophosphate (R01466, EC 4.2.3.1). Catalysed by threonine synthase: FFONT_1169.
L-Serine <=> Pyruvate. L-Serine <=> Pyruvate + Ammonia (R00220, EC 4.3.1.19). Catalysed by threonine dehydratase: FFONT_0781.
D-Glucose 1-phosphate <=> dTDP-glucose. dTTP + D-Glucose 1-phosphate <=> Diphosphate + dTDP-glucose (R02328, EC 2.7.7.24). Catalysed by glucose-1-phosphate thymidylyltransferase: FFONT_1039; UDP-N-acetylglucosamine diphosphorylase / glucose-1-phosphate thymidylyltransferase / UDP-N-acetylgalactosamine diphosphorylase / glucosamine-1-phosphate N-acetyltransferase / galactosamine-1-phosphate N-acetyltransferase: FFONT_0438.
Decaprenol phosphate + UDP-N-acetyl-D-glucosamine <=> GlcNAc-pyrophosphoryldecaprenol. UDP-N-acetyl-D-glucosamine + Decaprenol phosphate <=> UMP + GlcNAc-pyrophosphoryldecaprenol (R12075, EC 2.7.8.35). Catalysed by UDP-GlcNAc:undecaprenyl-phosphate/decaprenyl-phosphate GlcNAc-1-phosphate transferase: FFONT_0416.
1D-myo-Inositol 3-phosphate <=> myo-Inositol. 1D-myo-Inositol 3-phosphate + H2O <=> myo-Inositol + Orthophosphate (R01187, EC 3.1.3.25). Catalysed by myo-inositol-1(or 4)-monophosphatase: FFONT_0983.
UDP-alpha-D-galactose <=> UDP-glucose. UDP-glucose <=> UDP-alpha-D-galactose (R00291, EC 5.1.3.2). Catalysed by UDP-glucose 4-epimerase: FFONT_0628, FFONT_0649.
O-Phospho-L-serine <=> L-Serine. O-Phospho-L-serine + H2O <=> L-Serine + Orthophosphate (R00582, EC 3.1.3.3). Catalysed by phosphoserine phosphatase: FFONT_0717.
Phenylpyruvate <=> L-Phenylalanine. L-Phenylalanine + 2-Oxoglutarate <=> Phenylpyruvate + L-Glutamate (R00694, EC 2.6.1.1). Catalysed by aspartate aminotransferase: FFONT_0887.
4-Aminobutanoate <=> Succinate semialdehyde. 4-Aminobutanoate + 2-Oxoglutarate <=> Succinate semialdehyde + L-Glutamate (R01648, EC 2.6.1.19). Catalysed by 4-aminobutyrate aminotransferase: FFONT_0878, FFONT_0901; 4-aminobutyrate aminotransferase / (S)-3-amino-2-methylpropionate transaminase / 5-aminovalerate transaminase: FFONT_0177, FFONT_1107.
alpha-D-Glucose 6-phosphate <=> D-Glucose 1-phosphate. D-Glucose 1-phosphate <=> alpha-D-Glucose 6-phosphate (R00959, EC 5.4.2.2). Catalysed by phosphomannomutase / phosphoglucomutase: FFONT_0402.
D-Glucose 1-phosphate <=> D-Glucose 6-phosphate (R08639, EC 5.4.2.2). Catalysed by phosphomannomutase / phosphoglucomutase: FFONT_0402.
Ubiquinone + NADH + H+ => Ubiquinol + NAD+. Ubiquinone + NADH + H+ + 4 H+ <=> Ubiquinol + NAD+ + 4 H+ (R11945, EC 7.1.1.2). Catalysed by NADH-quinone oxidoreductase subunit A: FFONT_1348; NADH-quinone oxidoreductase subunit B: FFONT_1349; NADH-quinone oxidoreductase subunit D: FFONT_1351; NADH-quinone oxidoreductase subunit I: FFONT_1353; NADH-quinone oxidoreductase subunit J: FFONT_1354; NADH-quinone oxidoreductase subunit K: FFONT_1355; NADH-quinone oxidoreductase subunit L: FFONT_1357; NADH-quinone oxidoreductase subunit N: FFONT_1358; NADH-quinone oxidoreductase subunit L/M: FFONT_1356.
D-Ribose 5-phosphate <=> 5-Phospho-alpha-D-ribose 1-diphosphate. ATP + D-Ribose 5-phosphate <=> AMP + 5-Phospho-alpha-D-ribose 1-diphosphate (R01049, EC 2.7.6.1). Catalysed by ribose-phosphate pyrophosphokinase: FFONT_0991.
(Glc)3 (GlcNAc)2 (Man)9 (PP-Dol)1 + Protein asparagine <=> Dolichyl diphosphate + (Glc)3 (GlcNAc)2 (Man)9 (Asn)1. Protein asparagine + G00008 <=> Dolichyl diphosphate + G00009 (R05976, EC 2.4.99.18). Catalysed by dolichyl-diphosphooligosaccharide---protein glycosyltransferase: FFONT_0123.
ADP + Orthophosphate <=> ATP + H2O. ATP + H2O <=> ADP + Orthophosphate (R00086, EC 3.6.1.15). Catalysed by nucleoside-triphosphatase: FFONT_1221.
2-Oxoadipate <=> Glutaryl-CoA. 2-Oxoadipate + CoA + NAD+ <=> Glutaryl-CoA + CO2 + NADH + H+ (R01933, EC 1.2.1.-). Catalysed by dihydrolipoyl dehydrogenase: FFONT_0888.
3-Oxostearoyl-[acp] <=> (3R)-3-Hydroxyoctadecanoyl-[acyl-carrier protein]. 3-Oxostearoyl-[acp] + NADPH + H+ <=> (3R)-3-Hydroxyoctadecanoyl-[acyl-carrier protein] + NADP+ (R07763, EC 1.1.1.100). Catalysed by 3-oxoacyl-[acyl-carrier protein] reductase: FFONT_0405, FFONT_0832, FFONT_1065.
Octanoic acid <=> [Lipoyl-carrier protein E2]-N6-octanoyl-L-lysine. ATP + Octanoic acid + Lipoyl-carrier protein E2 <=> [Lipoyl-carrier protein E2]-N6-octanoyl-L-lysine + AMP + Diphosphate (R12429, EC 6.3.1.20). Catalysed by lipoate---protein ligase: FFONT_1311, FFONT_1312.
3-Oxopropanoate <=> beta-Alanine. beta-Alanine + 2-Oxoglutarate <=> 3-Oxopropanoate + L-Glutamate (R00908, EC 2.6.1.19). Catalysed by 4-aminobutyrate aminotransferase: FFONT_0878, FFONT_0901; 4-aminobutyrate aminotransferase / (S)-3-amino-2-methylpropionate transaminase / 5-aminovalerate transaminase: FFONT_0177, FFONT_1107.
L-Glutamate <=> L-Glutamine. L-Glutamine + H2O <=> L-Glutamate + Ammonia (R00256, EC 3.5.1.2). Catalysed by phosphoribosylformylglycinamidine synthase subunit PurQ / glutaminase: FFONT_0562.
2-Oxoglutarate <=> L-Glutamate. 2 L-Glutamate + NADP+ <=> L-Glutamine + 2-Oxoglutarate + NADPH + H+ (R00114, EC 1.4.1.13). Catalysed by glutamate synthase (NADPH) small chain: FFONT_0111.
2-Oxoglutarate <=> L-Glutamate. L-Glutamate + NAD+ + H2O <=> 2-Oxoglutarate + Ammonia + NADH + H+ (R00243, EC 1.4.1.3). Catalysed by glutamate dehydrogenase (NAD(P)+): FFONT_0727.
(4R)-4-Hydroxy-2-oxoglutarate <=> L-erythro-4-Hydroxyglutamate. L-erythro-4-Hydroxyglutamate + 2-Oxoglutarate <=> (4R)-4-Hydroxy-2-oxoglutarate + L-Glutamate (R05052, EC 2.6.1.1). Catalysed by aspartate aminotransferase: FFONT_0887.
Glyoxylate <=> Glycolate. Glycolate + Acceptor <=> Glyoxylate + Reduced acceptor (R00476, EC 1.1.99.14). Catalysed by glycolate dehydrogenase FAD-linked subunit: FFONT_0422.
Glycine <=> L-2-Amino-3-oxobutanoic acid. Acetyl-CoA + Glycine <=> CoA + L-2-Amino-3-oxobutanoic acid (R00371, EC 2.3.1.29). Catalysed by glycine C-acetyltransferase: FFONT_1192.
Ammonia <=> Carbamoyl phosphate. ATP + Ammonia + HCO3- <=> ADP + Carbamoyl phosphate + H2O (R00150, EC 2.7.2.2). Catalysed by carbamate kinase: FFONT_0890.
Acetate <=> Acetyl-CoA. ATP + Acetate + CoA <=> ADP + Acetyl-CoA + Orthophosphate (R00229, EC 6.2.1.13). Catalysed by acetate---CoA ligase (ADP-forming) subunit alpha: FFONT_0423, FFONT_0734, FFONT_1024; acetate---CoA ligase (ADP-forming) subunit beta: FFONT_1213.
Acetyl phosphate <=> Acetate. Acetyl phosphate + H2O <=> Acetate + Orthophosphate (R00317, EC 3.6.1.7). Catalysed by acylphosphatase: FFONT_1173.
Pyruvate <=> L-Cysteine. L-Cysteine + H2O <=> Hydrogen sulfide + Pyruvate + Ammonia (R00782, EC 4.4.1.13). Catalysed by cysteine-S-conjugate beta-lyase: FFONT_0679.
L-Cystine <=> Thiocysteine. L-Cystine + H2O <=> Pyruvate + Ammonia + Thiocysteine (R02408, EC 4.4.1.13). Catalysed by cysteine-S-conjugate beta-lyase: FFONT_0679.
L-Cysteate <=> 3-Sulfopyruvate. L-Cysteate + 2-Oxoglutarate <=> 3-Sulfopyruvate + L-Glutamate (R02433, EC 2.6.1.1). Catalysed by aspartate aminotransferase: FFONT_0887.
3-Sulfinylpyruvate <=> 3-Sulfino-L-alanine. 3-Sulfino-L-alanine + 2-Oxoglutarate <=> 3-Sulfinylpyruvate + L-Glutamate (R02619, EC 2.6.1.1). Catalysed by aspartate aminotransferase: FFONT_0887.
Mercaptopyruvate <=> L-Cysteine. L-Cysteine + 2-Oxoglutarate <=> Mercaptopyruvate + Glutamate (R00896, EC 2.6.1.1). Catalysed by aspartate aminotransferase: FFONT_0887.
Phosphoenolpyruvate <=> Pyruvate. Nucleoside triphosphate + Pyruvate <=> NDP + Phosphoenolpyruvate (R02320, EC 2.7.1.40). Catalysed by pyruvate kinase: FFONT_0340.
L-Threonine O-3-phosphate <=> D-1-Aminopropan-2-ol O-phosphate. L-Threonine O-3-phosphate <=> D-1-Aminopropan-2-ol O-phosphate + CO2 (R06530, EC 4.1.1.81). Catalysed by threonine-phosphate decarboxylase: FFONT_0028.
Glyoxylate <=> Glycolate. Glycolate + NAD+ <=> Glyoxylate + NADH + H+ (R00717, EC 1.1.1.26). Catalysed by glyoxylate reductase: FFONT_0852.
2-Oxoglutarate <=> Succinyl-CoA. 2-Oxoglutarate + CoA + NAD+ <=> Succinyl-CoA + CO2 + NADH + H+ (R08549, EC 1.2.1.105). Catalysed by dihydrolipoyl dehydrogenase: FFONT_0888.
D-Glutamate <=> D-Glutamine. D-Glutamine + H2O <=> D-Glutamate + Ammonia (R01579, EC 3.5.1.2). Catalysed by phosphoribosylformylglycinamidine synthase subunit PurQ / glutaminase: FFONT_0562.
D-Glutamate <=> 5-Oxo-D-proline. D-Glutamate <=> 5-Oxo-D-proline + H2O (R01583, EC 4.2.1.48). Catalysed by D-glutamate cyclase: FFONT_0039.
5'-Methylthioadenosine <=> 5'-S-Methyl-5'-thioinosine. 5'-Methylthioadenosine + H2O <=> 5'-S-Methyl-5'-thioinosine + Ammonia (R09660, EC 3.5.4.31). Catalysed by 5-methylthioadenosine/S-adenosylhomocysteine deaminase: FFONT_0337.
(S)-Methylmalonate semialdehyde <=> L-3-Aminoisobutanoate. L-3-Aminoisobutanoate + 2-Oxoglutarate <=> (S)-Methylmalonate semialdehyde + L-Glutamate (R04188, EC 2.6.1.22). Catalysed by 4-aminobutyrate aminotransferase / (S)-3-amino-2-methylpropionate transaminase / 5-aminovalerate transaminase: FFONT_0177, FFONT_1107.
Itaconate <=> Itaconyl-CoA. ATP + Itaconate + CoA <=> ADP + Orthophosphate + Itaconyl-CoA (R02404, EC 6.2.1.5). Catalysed by succinyl-CoA synthetase alpha subunit: FFONT_0364; succinyl-CoA synthetase beta subunit: FFONT_0365.
GDP <=> GTP. GTP + Pyruvate <=> GDP + Phosphoenolpyruvate (R00430, EC 2.7.1.40). Catalysed by pyruvate kinase: FFONT_0340.
GTP <=> 3',5'-Cyclic GMP. GTP <=> 3',5'-Cyclic GMP + Diphosphate (R00434, EC 4.6.1.1). Catalysed by adenylate cyclase, class 2: FFONT_1178.
3',5'-Cyclic GMP <=> GMP. 3',5'-Cyclic GMP + H2O <=> GMP (R01234, EC 3.1.4.17). Catalysed by 3',5'-cyclic-nucleotide phosphodiesterase: FFONT_0155, FFONT_0982.
dGTP <=> dGMP. dGTP + H2O <=> dGMP + Diphosphate (R01855, EC 3.6.1.-). Catalysed by XTP/dITP diphosphohydrolase: FFONT_1331.
GTP <=> 7,8-Dihydroneopterin 2',3'-cyclic phosphate. GTP + H2O <=> 7,8-Dihydroneopterin 2',3'-cyclic phosphate + Formate + Diphosphate (R10348, EC 3.5.4.39). Catalysed by GTP cyclohydrolase IV: FFONT_0386.
GTP <=> dGTP. GTP + Formate <=> dGTP + CO2 + H2O (R11633, EC 1.1.98.6). Catalysed by ribonucleoside-triphosphate reductase (formate): FFONT_0052.
Adenylyl sulfate <=> P1,P4-Bis(5'-adenosyl)tetraphosphate. Adenylyl sulfate + ATP <=> Sulfate + P1,P4-Bis(5'-adenosyl)tetraphosphate (R01618, EC 2.7.7.53). Catalysed by ATP adenylyltransferase: FFONT_0979.
P1,P4-Bis(5'-adenosyl)tetraphosphate <=> ADP. ADP + ATP <=> Orthophosphate + P1,P4-Bis(5'-adenosyl)tetraphosphate (R00126, EC 2.7.7.53). Catalysed by ATP adenylyltransferase: FFONT_0979.
ATP <=> 3',5'-Cyclic AMP. ATP <=> 3',5'-Cyclic AMP + Diphosphate (R00089, EC 4.6.1.1). Catalysed by adenylate cyclase, class 2: FFONT_1178.
3',5'-Cyclic AMP <=> AMP. 3',5'-Cyclic AMP + H2O <=> AMP (R00191, EC 3.1.4.17). Catalysed by 3',5'-cyclic-nucleotide phosphodiesterase: FFONT_0155, FFONT_0982.
dATP <=> dADP. dATP + Pyruvate <=> dADP + Phosphoenolpyruvate (R01138, EC 2.7.1.40). Catalysed by pyruvate kinase: FFONT_0340.
dADP <=> dAMP. ATP + dAMP <=> ADP + dADP (R01547, EC 2.7.4.3). Catalysed by adenylate kinase: FFONT_0496; adenylate kinase: FFONT_0855.
ATP <=> dATP. ATP + Formate <=> dATP + CO2 + H2O (R11634, EC 1.1.98.6). Catalysed by ribonucleoside-triphosphate reductase (formate): FFONT_0052.
Cob(I)yrinate a,c diamide <=> Adenosyl cobyrinate a,c diamide. Cob(I)yrinate a,c diamide + ATP <=> Adenosyl cobyrinate a,c diamide + Triphosphate (R05220, EC 2.5.1.17). Catalysed by cob(I)alamin adenosyltransferase: FFONT_0161.
2-Oxobutanoate <=> Propanoyl-CoA. 2 Oxidized ferredoxin + 2-Oxobutanoate + CoA <=> 2 Reduced ferredoxin + Propanoyl-CoA + CO2 + 2 H+ (R01199, EC 1.2.7.1). Catalysed by pyruvate ferredoxin oxidoreductase alpha subunit: FFONT_0327, FFONT_0933, FFONT_1205; pyruvate ferredoxin oxidoreductase beta subunit: FFONT_0326, FFONT_0934, FFONT_1204; pyruvate ferredoxin oxidoreductase delta subunit: FFONT_0328, FFONT_1206; pyruvate ferredoxin oxidoreductase gamma subunit: FFONT_0329, FFONT_1207.
D-Fructose 1-phosphate <=> Glycerone phosphate. D-Fructose 1-phosphate <=> Glycerone phosphate + D-Glyceraldehyde (R02568, EC 4.1.2.13). Catalysed by fructose 1,6-bisphosphate aldolase/phosphatase: FFONT_0961.
CTP <=> CMP. CTP + H2O <=> CMP + Diphosphate (R00515, EC 3.6.1.-). Catalysed by nucleoside triphosphate pyrophosphatase: FFONT_0704.
Cytidine <=> Uridine. Cytidine + H2O <=> Uridine + Ammonia (R01878, EC 3.5.4.5). Catalysed by cytidine deaminase: FFONT_0334.
CDP <=> CMP. ATP + CMP <=> ADP + CDP (R00512, EC 2.7.4.25). Catalysed by CMP/dCMP kinase: FFONT_0494.
dCTP <=> dUTP. dCTP + H2O <=> dUTP + Ammonia (R02325, EC 3.5.4.13). Catalysed by dCTP deaminase: FFONT_0895.
dUDP <=> dUMP. ATP + dUMP <=> ADP + dUDP (R02098, EC 2.7.4.9). Catalysed by dTMP kinase: FFONT_1185.
dUTP <=> UTP. UTP + Formate <=> dUTP + CO2 + H2O (R11635, EC 1.1.98.6). Catalysed by ribonucleoside-triphosphate reductase (formate): FFONT_0052.
CTP <=> dCTP. CTP + Formate <=> dCTP + CO2 + H2O (R11636, EC 1.1.98.6). Catalysed by ribonucleoside-triphosphate reductase (formate): FFONT_0052.
L-Serine <=> 5,10-Methylenetetrahydromethanopterin. L-Serine + 5,6,7,8-Tetrahydromethanopterin <=> 5,10-Methylenetetrahydromethanopterin + Glycine + H2O (R09099, EC 2.1.2.1). Catalysed by glycine hydroxymethyltransferase: FFONT_1141.
Heme <=> Heme O. Heme + H2O + trans,trans-Farnesyl diphosphate <=> Heme O + Diphosphate (R07411, EC 2.5.1.141). Catalysed by heme o synthase: FFONT_0671.
alpha-D-Ribose 1-phosphate <=> D-Ribose 5-phosphate (R01057, EC 5.4.2.2, 5.4.2.7). Catalysed by phosphomannomutase / phosphoglucomutase: FFONT_0402; phosphopentomutase: FFONT_0847.
UMP <=> UTP. UTP + H2O <=> UMP + Diphosphate (R00662, EC 3.6.1.-). Catalysed by nucleoside triphosphate pyrophosphatase: FFONT_0704.
UMP <=> Uracil. UMP + Diphosphate <=> Uracil + 5-Phospho-alpha-D-ribose 1-diphosphate (R00966, EC 2.4.2.9). Catalysed by uracil phosphoribosyltransferase: FFONT_1120.
Riboflavin <=> FMN. CTP + Riboflavin <=> CDP + FMN (R08574, EC 2.7.1.161). Catalysed by riboflavin kinase, archaea type: FFONT_0239.
Thiamin diphosphate <=> Thiamin monophosphate. Thiamin diphosphate + H2O <=> Thiamin monophosphate + Orthophosphate (R00615, EC 3.6.1.15). Catalysed by nucleoside-triphosphatase: FFONT_1221.
Thiamin diphosphate <=> Thiamin triphosphate. Thiamin diphosphate + ADP <=> Thiamin triphosphate + AMP (R11319, EC 2.7.4.3). Catalysed by adenylate kinase: FFONT_0496.
Inositol 1-phosphate <=> myo-Inositol. Inositol 1-phosphate + H2O <=> myo-Inositol + Orthophosphate (R01185, EC 3.1.3.25). Catalysed by myo-inositol-1(or 4)-monophosphatase: FFONT_0983.
2-Polyprenyl-6-methoxy-1,4-benzoquinone <=> 2-Polyprenyl-3-methyl-6-methoxy-1,4-benzoquinone. 2-Polyprenyl-6-methoxy-1,4-benzoquinone + S-Adenosyl-L-methionine <=> 2-Polyprenyl-3-methyl-6-methoxy-1,4-benzoquinone + S-Adenosyl-L-homocysteine (R08774). Catalysed by demethylmenaquinone methyltransferase / 2-methoxy-6-polyprenyl-1,4-benzoquinol methylase: FFONT_0722.
L-Aspartate 4-semialdehyde <=> L-Homocysteine. Hydrogen sulfide + L-Aspartate 4-semialdehyde + 2 Reduced ferredoxin + 2 H+ <=> L-Homocysteine + H2O + 2 Oxidized ferredoxin (R12505, EC 2.8.1.16). Catalysed by L-aspartate semialdehyde sulfurtransferase ferredoxin: FFONT_1376.
Nicotinate D-ribonucleotide <=> Nicotinate. Nicotinate D-ribonucleotide + Diphosphate + ADP + Orthophosphate <=> Nicotinate + 5-Phospho-alpha-D-ribose 1-diphosphate + ATP + H2O + H+ (R01724, EC 6.3.4.21). Catalysed by nicotinate phosphoribosyltransferase: FFONT_1161.
NAD+ <=> NADP+. ATP + NAD+ <=> ADP + NADP+ (R00104, EC 2.7.1.23). Catalysed by NAD+ kinase: FFONT_0124.
NAD+ <=> Nicotinamide. NAD+ + Histone N6-acetyl-L-lysine + H2O <=> Nicotinamide + Histone-L-lysine + O-Acetyl-ADP-ribose + H+ (R10633, EC 2.3.1.286). Catalysed by NAD-dependent protein deacetylase/lipoamidase: FFONT_1391.
NAD+ <=> Nicotinamide. NAD+ + Protein N6-acetyl-L-lysine + H2O <=> Nicotinamide + Protein lysine + O-Acetyl-ADP-ribose + H+ (R10634, EC 2.3.1.286). Catalysed by NAD-dependent protein deacetylase/lipoamidase: FFONT_1391.
dGDP <=> dGTP. dGTP + Pyruvate <=> dGDP + Phosphoenolpyruvate (R01858, EC 2.7.1.40). Catalysed by pyruvate kinase: FFONT_0340.
dCDP <=> dCMP. ATP + dCMP <=> ADP + dCDP (R01665, EC 2.7.4.25). Catalysed by CMP/dCMP kinase: FFONT_0494.
Formate <=> CO2. Formate + NAD+ <=> H+ + CO2 + NADH (R00519, EC 1.17.1.9). Catalysed by formate dehydrogenase iron-sulfur subunit: FFONT_1291.
Formate <=> CO2. Formate + Coenzyme F420 <=> CO2 + Reduced coenzyme F420 (R10797, EC 1.17.98.3). Catalysed by formate dehydrogenase (coenzyme F420) alpha subunit: FFONT_1292.
L-Citrulline <=> L-Arginine. L-Arginine + H2O <=> L-Citrulline + Ammonia (R00552, EC 3.5.3.6). Catalysed by arginine deiminase: FFONT_0906.
Thiamine <=> 5-(2-Hydroxyethyl)-4-methylthiazole + 4-Amino-5-hydroxymethyl-2-methylpyrimidine. Thiamine + H2O <=> 4-Amino-5-hydroxymethyl-2-methylpyrimidine + 5-(2-Hydroxyethyl)-4-methylthiazole + H+ (R02133, EC 3.5.99.2). Catalysed by thiaminase (transcriptional activator TenA): FFONT_0756.
4-Amino-5-aminomethyl-2-methylpyrimidine <=> 4-Amino-5-hydroxymethyl-2-methylpyrimidine. 4-Amino-5-aminomethyl-2-methylpyrimidine + H2O <=> 4-Amino-5-hydroxymethyl-2-methylpyrimidine + Ammonia (R09993, EC 3.5.99.2). Catalysed by thiaminase (transcriptional activator TenA): FFONT_0756.
dTTP <=> dTMP. dTTP + H2O <=> dTMP + Diphosphate (R11323, EC 3.6.1.-). Catalysed by nucleoside triphosphate pyrophosphatase: FFONT_0704.
Biotin <=> Biotinyl-5'-AMP. ATP + Biotin <=> Diphosphate + Biotinyl-5'-AMP (R01074, EC 6.3.4.15). Catalysed by BirA family transcriptional regulator, biotin operon repressor / biotin---[acetyl-CoA-carboxylase] ligase: FFONT_0246.
Biotinyl-5'-AMP <=> Holo-[carboxylase]. Biotinyl-5'-AMP + Apo-[carboxylase] <=> AMP + Holo-[carboxylase] (R05145, EC 6.3.4.15). Catalysed by BirA family transcriptional regulator, biotin operon repressor / biotin---[acetyl-CoA-carboxylase] ligase: FFONT_0246.
S-Adenosyl-L-homocysteine <=> S-Inosyl-L-homocysteine. S-Adenosyl-L-homocysteine + H2O <=> S-Inosyl-L-homocysteine + Ammonia (R00193, EC 3.5.4.28). Catalysed by 5-methylthioadenosine/S-adenosylhomocysteine deaminase: FFONT_0337.
Reduced FMN <=> Prenylated FMNH2. Dimethylallyl phosphate + Reduced FMN <=> Prenylated FMNH2 + Orthophosphate (R11225, EC 2.5.1.129). Catalysed by flavin prenyltransferase: FFONT_0746.
Propanoate <=> Propanoyl-CoA. ATP + Propanoate + CoA <=> ADP + Orthophosphate + Propanoyl-CoA (R00920, EC 6.2.1.13). Catalysed by acetate---CoA ligase (ADP-forming) subunit alpha: FFONT_0423, FFONT_0734, FFONT_1024; acetate---CoA ligase (ADP-forming) subunit beta: FFONT_1213.
myo-Inositol 4-phosphate <=> myo-Inositol. myo-Inositol 4-phosphate + H2O <=> myo-Inositol + Orthophosphate (R01186, EC 3.1.3.25). Catalysed by myo-inositol-1(or 4)-monophosphatase: FFONT_0983.
N-Methylhydantoin <=> N-Carbamoylsarcosine. ATP + N-Methylhydantoin + 2 H2O <=> ADP + Orthophosphate + N-Carbamoylsarcosine (R03187, EC 3.5.2.14). Catalysed by N-methylhydantoinase A: FFONT_0223; N-methylhydantoinase B: FFONT_0222.
D-Glucose 6-phosphate <=> D-Fructose 6-phosphate (R00771, EC 5.3.1.9). Catalysed by glucose/mannose-6-phosphate isomerase: FFONT_0489.
D-Glucose 6-phosphate <=> 1D-myo-Inositol 3-phosphate (R07324, EC 5.5.1.4). Catalysed by myo-inositol-1-phosphate synthase: FFONT_0869.
Glutathione <=> Cys-Gly. Glutathione + H2O <=> Cys-Gly + L-Glutamate (R00494, EC 3.4.19.13). Catalysed by gamma-glutamyltranspeptidase / glutathione hydrolase: FFONT_0189.
Glutathione <=> (5-L-Glutamyl)-L-amino acid. Glutathione + L-Amino acid <=> Cys-Gly + (5-L-Glutamyl)-L-amino acid (R01262, EC 2.3.2.2). Catalysed by gamma-glutamyltranspeptidase / glutathione hydrolase: FFONT_0189.
R-S-Glutathione <=> R-S-Cysteinylglycine. R-S-Glutathione + H2O <=> R-S-Cysteinylglycine + L-Glutamate (R03916, EC 2.3.2.2). Catalysed by gamma-glutamyltranspeptidase / glutathione hydrolase: FFONT_0189.
L-Fuculose 1-phosphate <=> Glycerone phosphate. L-Fuculose 1-phosphate <=> Glycerone phosphate + (S)-Lactaldehyde (R02262, EC 4.1.2.17). Catalysed by L-fuculose-phosphate aldolase: FFONT_0548.
(R,R)-Tartaric acid <=> Oxaloacetate. (R,R)-Tartaric acid <=> Oxaloacetate + H2O (R00339, EC 4.2.1.32). Catalysed by L(+)-tartrate dehydratase alpha subunit: FFONT_0543; L(+)-tartrate dehydratase beta subunit: FFONT_0542.
L-Asparagine <=> L-Aspartate. L-Asparagine + H2O <=> L-Aspartate + Ammonia (R00485, EC 3.5.1.1). Catalysed by L-asparaginase / beta-aspartyl-peptidase: FFONT_1266.
L-Asparagine <=> L-Aspartate. ATP + L-Aspartate + L-Glutamine + H2O <=> AMP + Diphosphate + L-Asparagine + L-Glutamate (R00578, EC 6.3.5.4). Catalysed by asparagine synthase (glutamine-hydrolysing): FFONT_0042, FFONT_0833.
ITP <=> IDP. ITP + H2O <=> IDP + Orthophosphate (R00719, EC 3.6.1.73). Catalysed by inosine/xanthosine triphosphatase: FFONT_0908.
ITP <=> IMP. ITP + H2O <=> IMP + Diphosphate (R00720, EC 3.6.1.66). Catalysed by XTP/dITP diphosphohydrolase: FFONT_1331.
ITP <=> IDP. ATP + IDP <=> ADP + ITP (R00722, EC 2.7.4.6). Catalysed by nucleoside-diphosphate kinase: FFONT_0448.
Dolichyl phosphate D-mannose <=> GDP-mannose + Dolichyl phosphate. GDP-mannose + Dolichyl phosphate <=> GDP + Dolichyl phosphate D-mannose (R01009, EC 2.4.1.83). Catalysed by dolichol-phosphate mannosyltransferase: FFONT_0308.
D-Ribose <=> D-Ribose 5-phosphate. ATP + D-Ribose <=> ADP + D-Ribose 5-phosphate (R01051, EC 2.7.1.15). Catalysed by ribokinase: FFONT_0116.
ADP-ribose <=> D-Ribose 5-phosphate. ADP-ribose + H2O <=> AMP + D-Ribose 5-phosphate (R01054, EC 3.6.1.13, 3.6.1.-). Catalysed by ADP-ribose diphosphatase: FFONT_0714.
Cob(I)alamin <=> Cobamide coenzyme. ATP + Cob(I)alamin <=> Triphosphate + Cobamide coenzyme (R01492, EC 2.5.1.17). Catalysed by cob(I)alamin adenosyltransferase: FFONT_0161.
(R)-S-Lactoylglutathione <=> (R)-Lactate. (R)-S-Lactoylglutathione + H2O <=> Glutathione + (R)-Lactate (R01736, EC 3.1.2.6). Catalysed by hydroxyacylglutathione hydrolase: FFONT_0229, FFONT_0480.
Nicotinamide D-ribonucleotide <=> NAD+. ATP + Nicotinamide D-ribonucleotide <=> Diphosphate + NAD+ (R00137, EC 2.7.7.1). Catalysed by nicotinamide-nucleotide adenylyltransferase: FFONT_0759, FFONT_0915.
Deoxycytidine <=> Deoxyuridine. Deoxycytidine + H2O <=> Deoxyuridine + Ammonia (R02485, EC 3.5.4.5). Catalysed by cytidine deaminase: FFONT_0334.
Deoxyuridine <=> Uracil. Deoxyuridine + Orthophosphate <=> Uracil + 2-Deoxy-D-ribose 1-phosphate (R02484, EC 2.4.2.3). Catalysed by uridine phosphorylase: FFONT_0117.
beta-D-Fructose 6-phosphate <=> alpha-D-Glucose 6-phosphate. alpha-D-Glucose 6-phosphate <=> beta-D-Fructose 6-phosphate (R02740, EC 5.3.1.9). Catalysed by glucose/mannose-6-phosphate isomerase: FFONT_0489.
2-Deoxy-D-ribose 1-phosphate <=> 2-Deoxy-D-ribose 5-phosphate (R02749, EC 5.4.2.7). Catalysed by phosphopentomutase: FFONT_0847.
2-Deoxy-D-ribose 5-phosphate <=> D-Glyceraldehyde 3-phosphate. 2-Deoxy-D-ribose 5-phosphate <=> D-Glyceraldehyde 3-phosphate + Acetaldehyde (R01066, EC 4.1.2.4). Catalysed by deoxyribose-phosphate aldolase: FFONT_0768.
2-Deoxy-D-ribose 5-phosphate <=> Deoxyribose. 2-Deoxy-D-ribose 5-phosphate + ADP <=> Deoxyribose + ATP (R02750, EC 2.7.1.15). Catalysed by ribokinase: FFONT_0116.
3-Oxoacyl-[acyl-carrier protein] <=> (3R)-3-Hydroxyacyl-[acyl-carrier protein]. (3R)-3-Hydroxyacyl-[acyl-carrier protein] + NADP+ <=> 3-Oxoacyl-[acyl-carrier protein] + NADPH + H+ (R02767, EC 1.1.1.100). Catalysed by 3-oxoacyl-[acyl-carrier protein] reductase: FFONT_0405, FFONT_0832, FFONT_1065.
XTP <=> Xanthosine 5'-phosphate. XTP + H2O <=> Xanthosine 5'-phosphate + Diphosphate (R02720, EC 3.6.1.66). Catalysed by XTP/dITP diphosphohydrolase: FFONT_1331.
Reduced coenzyme F420 <=> Coenzyme F420. Coenzyme F420 + Hydrogen <=> Reduced coenzyme F420 (R03025, EC 1.12.98.1). Catalysed by coenzyme F420 hydrogenase subunit beta: FFONT_0644.
Carbamate <=> Carbamoyl phosphate. ATP + Carbamate <=> ADP + Carbamoyl phosphate (R01395, EC 2.7.2.2). Catalysed by carbamate kinase: FFONT_0890.
L-Selenocysteine <=> L-Alanine + Hydrogen selenide. L-Selenocysteine + Reduced acceptor <=> Hydrogen selenide + L-Alanine + Acceptor (R03599, EC 4.4.1.16). Catalysed by cysteine desulfurase / selenocysteine lyase: FFONT_1044, FFONT_1182.
Glutaminyl-tRNA <=> L-Glutamyl-tRNA(Gln). Glutaminyl-tRNA + L-Glutamate + Orthophosphate + ADP <=> L-Glutamyl-tRNA(Gln) + L-Glutamine + ATP + H2O (R03905, EC 6.3.5.7). Catalysed by aspartyl-tRNA(Asn)/glutamyl-tRNA(Gln) amidotransferase subunit A: FFONT_1202; aspartyl-tRNA(Asn)/glutamyl-tRNA(Gln) amidotransferase subunit B: FFONT_1203; aspartyl-tRNA(Asn)/glutamyl-tRNA(Gln) amidotransferase subunit C: FFONT_1201; glutamyl-tRNA(Gln) amidotransferase subunit E: FFONT_1216; glutamyl-tRNA(Gln) amidotransferase subunit D: FFONT_1215.
L-Selenocystathionine <=> Selenohomocysteine. L-Selenocystathionine + H2O <=> Selenohomocysteine + Ammonia + Pyruvate (R04941, EC 4.4.1.13). Catalysed by cysteine-S-conjugate beta-lyase: FFONT_0679.
L-Selenomethionine <=> Selenomethionyl-tRNA(Met). ATP + L-Selenomethionine + tRNA(Met) <=> AMP + Diphosphate + Selenomethionyl-tRNA(Met) (R04773, EC 6.1.1.10). Catalysed by methionyl-tRNA synthetase: FFONT_0931.
(R)-Lipoate <=> Lipoyl-AMP. ATP + (R)-Lipoate <=> Diphosphate + Lipoyl-AMP (R07770, EC 6.3.1.20). Catalysed by lipoate---protein ligase: FFONT_1311, FFONT_1312.
(R)-Lipoate <=> Enzyme N6-(lipoyl)lysine. ATP + (R)-Lipoate + [Lipoyl-carrier protein]-L-lysine <=> Protein N6-(lipoyl)lysine + AMP + Diphosphate (R11143, EC 6.3.1.20). Catalysed by lipoate---protein ligase: FFONT_1311, FFONT_1312.
(R)-Lipoate <=> Lipoylprotein. ATP + (R)-Lipoate + Glycine cleavage system H <=> Lipoylprotein + AMP + Diphosphate (R12433, EC 6.3.1.20). Catalysed by lipoate---protein ligase: FFONT_1311, FFONT_1312.
Dihydrolipoate <=> Dihydrolipoyl-AMP. ATP + Dihydrolipoate <=> Dihydrolipoyl-AMP + Diphosphate (R12434). Catalysed by lipoate---protein ligase: FFONT_1311, FFONT_1312.

Other genes on the map
FFONT_0721: plasma-membrane proton-efflux P-type ATPase [K01535; EC 7.1.2.1]
FFONT_1309: hypothetical protein [K02107]
FFONT_0952: V-type ATP synthase subunit A [K02117; EC 7.1.2.2, 7.2.2.1]
FFONT_0951: V-type ATP synthase subunit B [K02118]
FFONT_0950: V-type ATP synthase subunit D [K02120]
FFONT_0955: V-type ATP synthase subunit I [K02123]
FFONT_0948: V-type ATP synthase subunit K [K02124]

Modules complete in this genome
C10-C20 isoprenoid biosynthesis, bacteria (M00364)
C10-C20 isoprenoid biosynthesis, archaea (M00365)
Adenine ribonucleotide biosynthesis, IMP => ADP,ATP (M00049)
Pyrimidine ribonucleotide biosynthesis, UMP => UDP/UTP,CDP/CTP (M00052)
Glycolysis, core module involving three-carbon compounds (M00002)
Gluconeogenesis, oxaloacetate => fructose-6P (M00003)
PRPP biosynthesis, ribose-5P => PRPP (M00005)
Glycine cleavage system (M00621)
Pentose phosphate pathway, archaea, fructose-6P => ribose-5P (M00580)
Pyruvate oxidation, pyruvate => acetyl-CoA (M00307)
C5 isoprenoid biosynthesis, mevalonate pathway, archaea (M00849)
GDP-Man biosynthesis, Fru-6P => GDP-Man (M01000)
